Path2Models BMID000000141919: Cysteine and methionine metabolism
Organism: Ralstonia pickettii (strain 12J)
36 reactions and 41 genes.
The model assigns no subsystems; reactions are grouped by the KEGG pathway of their KEGG reaction, so a group may be only a fragment of its pathway. Arrows are two-way because the pipeline did not curate directions.

- ATP + L-aspartate(1-) <=> 4-phosphonato-L-aspartic acid(2-) + ADP in the intracellular. ATP:L-aspartate 4-phosphotransferase (EC 2.7.2.4), encoded by Rpic_1012 or MetaCyc_GH94_1024_MONOMER.
- H(+) + 4-phosphonato-L-aspartic acid(2-) + NADPH <=> L-aspartate 4-semialdehyde + NADP(+) + phosphate in the intracellular. L-Aspartate-4-semialdehyde:NADP+ oxidoreductase (phosphorylating) (EC 1.2.1.11), encoded by Rpic_2141 or MetaCyc_GH94_2171_MONOMER.
- H(+) + NADH(2-) + L-aspartate 4-semialdehyde <=> L-homoserine zwitterion + NAD(+) in the intracellular. L-Homoserine:NAD+ oxidoreductase (EC 1.1.1.3), encoded by Rpic_1202.
- H(+) + L-aspartate 4-semialdehyde + NADPH <=> L-homoserine zwitterion + NADP(+) in the intracellular. L-homoserine:NADP+ oxidoreductase (EC 1.1.1.3), encoded by Rpic_1202 or MetaCyc_GH94_1220_MONOMER.
- CoA + O-acetyl-L-homoserine zwitterion <=> acetyl-CoA(4-) + L-homoserine zwitterion in the intracellular. Acetyl-CoA:L-homoserine O-acetyltransferase (EC 2.3.1.31), encoded by Rpic_3723 or MetaCyc_GH94_3781_MONOMER.
- CoA + O-acetyl-L-serine zwitterion <=> acetyl-CoA(4-) + L-serine in the intracellular. acetyl-CoA:L-serine O-acetyltransferase (EC 2.3.1.30), encoded by Rpic_1003 or MetaCyc_GH94_1015_MONOMER.
- 2-aminoacrylic acid + H2O <=> L-serine in the intracellular. L-Serine hydro-lyase (EC 4.3.1.17), encoded by Rpic_3490.
- H2O + L-cystathionine dizwitterion <=> homocysteine zwitterion + L-serine in the intracellular. L-serine hydro-lyase (adding homocysteine; L-cystathionine-forming) (EC 4.2.1.22), encoded by MetaCyc_GH94_792_MONOMER.
- L-methionine zwitterion + (6S)-5,6,7,8-tetrahydrofolate <=> homocysteine zwitterion + 5-methyltetrahydrofolate(2-) in the intracellular. 5-Methyltetrahydrofolate:L-homocysteine S-methyltransferase (EC 2.1.1.13, 2.1.1.14), encoded by Rpic_0147 or Rpic_0149 or Rpic_4542 or MetaCyc_GH94_146_MONOMER.
- H2O + L-cystathionine dizwitterion <=> homocysteine zwitterion + NH4(+) + pyruvate in the intracellular. L-cystathionine L-homocysteine-lyase (deaminating; pyruvate-forming) (EC 4.4.1.8), encoded by Rpic_1908 or MetaCyc_GH94_1930_MONOMER.
- homocysteine zwitterion + 5-methyltetrahydropteroyltri-L-glutamate(4-) <=> tetrahydropteroyltri-L-glutamate(4-) + L-methionine zwitterion in the intracellular. 5-Methyltetrahydropteroyltri-L-glutamate:L-homocysteine S-methyltransferase (EC 2.1.1.14), encoded by Rpic_4542 or Rpic_0147 or Rpic_0149 or MetaCyc_GH94_4604_MONOMER.
- 4-methylthio-2-oxobutanoate + L-glutamate <=> 2-oxoglutarate + L-methionine zwitterion in the intracellular. R07396 (EC 2.6.1.2, 2.6.1.42, 2.6.1.5, 2.6.1.57, 2.6.1.6, 2.6.1.73), encoded by Rpic_0875.
- 2-oxoglutarate + L-cysteate(1-) <=> 3-sulfonatopyruvate(2-) + L-glutamate in the intracellular. L-cysteate:2-oxoglutarate aminotransferase (EC 2.6.1.1), encoded by MetaCyc_GH94_881_MONOMER.
- H2O + ATP + L-methionine zwitterion <=> diphosphate(3-) + S-adenosyl-L-methionine + phosphate in the intracellular. ATP:L-methionine S-adenosyltransferase (EC 2.5.1.6), encoded by Rpic_0036 or Rpic_1694 or MetaCyc_GH94_35_MONOMER or MetaCyc_GH94_1713_MONOMER.
- H(+) + S-adenosyl-L-methionine <=> CO(2) + S-adenosylmethioninaminium in the intracellular. S-adenosyl-L-methionine carboxy-lyase [(5-deoxy-5-adenosyl)(3-aminopropyl)methylsulfonium-forming] (EC 4.1.1.50), encoded by Rpic_4125 or MetaCyc_GH94_4183_MONOMER.
- H(+) + spermidine(3+) + 5'-S-methyl-5'-thioadenosine <=> putrescine + S-adenosylmethioninaminium in the intracellular. S-adenosylmethioninamine:putrescine 3-aminopropyltransferase (EC 2.5.1.16), encoded by Rpic_4120 or MetaCyc_GH94_4178_MONOMER.
- H(+) + 5'-S-methyl-5'-thioadenosine + spermine(4+) <=> spermidine(3+) + S-adenosylmethioninaminium in the intracellular. S-adenosylmethioninamine:spermidine 3-aminopropyltransferase (EC 2.5.1.16, 2.5.1.22), encoded by Rpic_4120.
- H(+) + S-adenosyl-L-homocysteine + L-methionine zwitterion <=> homocysteine zwitterion + S-adenosyl-L-methionine in the intracellular. S-Adenosyl-L-methionine:L-homocysteine S-methyltransferase (EC 2.1.1.-, 2.1.1.10), encoded by Rpic_0147 or Rpic_0149 or Rpic_4542 or MetaCyc_GH94_4604_MONOMER or MetaCyc_GH94_148_MONOMER.
- S-adenosyl-L-homocysteine + H2O <=> homocysteine zwitterion + adenosine in the intracellular. S-Adenosyl-L-homocysteine hydrolase (EC 3.3.1.1), encoded by Rpic_3656 or MetaCyc_GH94_3713_MONOMER.
- O-acetyl-L-homoserine zwitterion + hydrogen sulfide <=> homocysteine zwitterion + acetate in the intracellular. O-acetyl-L-homoserine:hydrogen sulfide S-(3-amino-3-carboxypropyl)transferase (EC 2.5.1.49, 4.2.99.10, 4.2.99.8), encoded by Rpic_1991 or Rpic_4877 or MetaCyc_GH94_2017_MONOMER.
- acetate + L-cysteine zwitterion <=> O-acetyl-L-serine zwitterion + hydrogen sulfide in the intracellular. O3-acetyl-L-serine:hydrogen-sulfide 2-amino-2-carboxyethyltransferase (EC 2.5.1.47, 2.5.1.49, 2.5.1.65, 4.2.99.8), encoded by Rpic_0787 or MetaCyc_GH94_792_MONOMER.
- H(+) + S-sulfo-L-cysteine + acetate <=> trioxidosulfanidosulfate(1-) + O-acetyl-L-serine zwitterion in the intracellular. O3-Acetyl-L-serine acetate-lyase (adding hydrogen sulfide) (EC 2.5.1.47, 2.5.1.48), encoded by Rpic_0787 or MetaCyc_GH94_792_MONOMER.
- pyruvate + trioxidosulfanidosulfate(1-) <=> 3-mercaptopyruvate + HSO(3)(-) in the intracellular. 3-Mercaptopyruvate:cyanide sulfurtransferase (EC 2.8.1.2), encoded by Rpic_2431.
- H(+) + thioredoxin + trioxidosulfanidosulfate(1-) + O-acetyl-L-homoserine zwitterion <=> homocysteine zwitterion + thioredoxin disulfide + acetate + HSO(3)(-) in the intracellular. O-acetyl-L-homoserine acetate-lyase (L-homocysteine forming) (EC 2.5.1.49), encoded by Rpic_1991 or Rpic_4877.
- homocysteine zwitterion + betaine <=> N,N-dimethylglycine zwitterion + L-methionine zwitterion in the intracellular. Trimethylaminoacetate:L-homosysteine S-methyltransferase (EC 2.1.1.5), encoded by Rpic_0147 or Rpic_0149 or Rpic_4542.
- H2O + dioxygen + L-methionine zwitterion <=> NH4(+) + hydrogen peroxide + 4-methylthio-2-oxobutanoate in the intracellular. L-Methionine:oxygen oxidoreductase (deaminating) (EC 1.4.3.2), encoded by Rpic_0875.
- H2O + L-cystine zwitterion <=> NH4(+) + pyruvate + 3-disulfanyl-L-alanine zwitterion in the intracellular. L-Cystine L-Cysteine-lyase (deaminating) (EC 4.4.1.1, 4.4.1.8), encoded by Rpic_1908.
- H2O + L-cysteine zwitterion <=> H(+) + NH4(+) + pyruvate + hydrogen sulfide in the intracellular. L-Cysteine hydrogen-sulfide-lyase (deaminating; pyruvate-forming) (EC 4.1.99.1, 4.4.1.1, 4.4.1.8), encoded by Rpic_1908.
- H(+) + H2O + O-succinyl-L-homoserinate(1-) <=> 2 H(+) + NH4(+) + 2-oxobutanoate + succinate(2-) in the intracellular. O-Succinyl-L-homoserine succinate-lyase (deaminating; 2-oxobutanoate-forming) (EC 2.5.1.48, 4.2.99.9), encoded by MetaCyc_GH94_4940_MONOMER.
- H2O + L-cystathionine dizwitterion <=> NH4(+) + 2-oxobutanoate + L-cysteine zwitterion in the intracellular. L-cystathionine cysteine-lyase (deaminating; 2-oxobutanoate-forming) (EC 4.4.1.1), encoded by MetaCyc_GH94_792_MONOMER.
- H(+) + succinate(2-) + L-cystathionine dizwitterion <=> L-cysteine zwitterion + O-succinyl-L-homoserinate(1-) in the intracellular. O-Succinyl-L-homoserine succinate-lyase (adding cysteine) (EC 2.5.1.48, 4.2.99.9), encoded by MetaCyc_GH94_4940_MONOMER.
- H(+) + 3-sulfino-L-alanine <=> dioxygen + L-cysteine zwitterion in the intracellular. L-Cysteine:oxygen oxidoreductase (EC 1.13.11.20), encoded by MetaCyc_GH94_4521_MONOMER.
- homocysteine zwitterion + (S)-4,5-dihydroxypentane-2,3-dione <=> S-(5-deoxy-D-ribos-5-yl)-L-homocysteine zwitterion in the intracellular. S-(5-deoxy-D-ribos-5-yl)-L-homocysteine homocysteine-lyase [(4S)-4,5-dihydroxypentan-2,3-dione-forming] (EC 4.4.1.21), no gene assigned.
- adenine + S-(5-deoxy-D-ribos-5-yl)-L-homocysteine zwitterion <=> S-adenosyl-L-homocysteine + H2O in the intracellular. S-Adenosyl-L-homocysteine homocysteinylribohydrolase (EC 3.2.2.9), encoded by Rpic_3891 or MetaCyc_GH94_3950_MONOMER.
- adenine + 5-S-methyl-5-thio-alpha-D-ribofuranose <=> 5'-S-methyl-5'-thioadenosine + H2O in the intracellular. Methylthioadenosine methylthioribohydrolase (EC 3.2.2.16, 3.2.2.9), encoded by Rpic_3891.
- S-methyl-5-thio-alpha-D-ribose 1-phosphate(2-) <=> S-methyl-5-thio-D-ribulose 1-phosphate(2-) in the intracellular. 5-Methylthio-5-deoxy-D-ribose-1-phosphate ketol-isomerase (EC 5.3.1.23), no gene assigned.

Genes: Rpic_1012, MetaCyc_GH94_1024_MONOMER, Rpic_2141, MetaCyc_GH94_2171_MONOMER, Rpic_1202, MetaCyc_GH94_1220_MONOMER, Rpic_0875, Rpic_3891, Rpic_4120, MetaCyc_GH94_4178_MONOMER, Rpic_4125, MetaCyc_GH94_4183_MONOMER, Rpic_0147, Rpic_0149, Rpic_4542, MetaCyc_GH94_146_MONOMER, Rpic_1908, MetaCyc_GH94_1930_MONOMER, MetaCyc_GH94_4604_MONOMER, Rpic_0036, Rpic_1694, MetaCyc_GH94_35_MONOMER, MetaCyc_GH94_1713_MONOMER, Rpic_3656, MetaCyc_GH94_3713_MONOMER, MetaCyc_GH94_3950_MONOMER, Rpic_0787, MetaCyc_GH94_792_MONOMER, Rpic_1003, MetaCyc_GH94_1015_MONOMER, Rpic_3490, Rpic_2431, Rpic_3723, MetaCyc_GH94_3781_MONOMER, Rpic_1991, Rpic_4877, MetaCyc_GH94_2017_MONOMER, MetaCyc_GH94_148_MONOMER, MetaCyc_GH94_4940_MONOMER, MetaCyc_GH94_4521_MONOMER, MetaCyc_GH94_881_MONOMER